One subsystem of myb71 (jotech/gapseq), a genome-scale metabolic model of an organism or community that the file does not name: 3 reactions and 2 genes.

1. Uroporphyrinogen-III carboxy-lyase, EC 4.1.1.37
   4 H+ + UroporphyrinogenIII => 4 CO2 + CoproporphyrinogenIII  (cytosol)
   Genes: MYb71_1_2610

2. Uroporphyrinogen I carboxy-lyase, EC 4.1.1.37
   4 H+ + UroporphyrinogenI => 4 CO2 + CoproporphyrinogenI  (cytosol)
   Genes: MYb71_1_2610

3. coproporphyrin ferrochelatase, EC 4.99.1.9
   Fe2+ + Coproporphyrin III => 2 H+ + Fe-coproporphyrin III  (cytosol)
   Genes: MYb71_2_543

Genes: MYb71_1_2610, MYb71_2_543

Subsystem: heme b biosynthesis IV (Gram-positive bacteria)